Zeatin biosynthesis in Mannheimia succiniciproducens (strain MBEL55E)
Subsystem of Path2Models BMID000000141499, a genome-scale metabolic model of Mannheimia succiniciproducens (strain MBEL55E). It holds 1 reaction and 1 gene.
The model assigns no subsystems; reactions are grouped by the KEGG pathway of their KEGG reaction, so a group may be only a fragment of its pathway. Arrows are two-way because the pipeline did not curate directions.

reaction | equation | compartment | EC | gene rule | PMID
MNXR59223_i: delta2-isopentenyl-diphosphate:tRNA isopentenyltransferase | Dimethylallyl diphosphate + polynucleotide ⇌ diphosphate(3-) + tRNA containing 6-isopentenyladenosine | intracellular | 2.5.1.75, 2.5.1.8 | MS1517 | -